Purine catabolism in Bacteroides fragilis HMW 610
Subsystem of AGORA2 Bacteroides fragilis HMW 610, a genome-scale metabolic model of Bacteroides fragilis HMW 610, version 2.01. It holds 18 reactions and 22 genes.

1. 5aizc decarboxylase, EC 4.1.1.21
   5-amino-1-(5-phospho-D-ribosyl)imidazole-4-carboxylate + H+ -> 5-amino-1-(5-phospho-D-ribosyl)imidazole + CO2  (cytosol)
   Genes: (HMPREF1203_RS03455 and unknown gene) or HMPREF1203_RS03455

2. 5-Hydroxyisourate amidohydrolase
   5-Hydroxyisourate + H2O <-> 5-Hydroxy-2-oxo-4-ureido-2,5-dihydro-1H-imidazole-5-carboxylate + H+  (cytosol)
   Genes: WP_005807366.1 or HMPREF1203_RS16120

3. 2-oxo-4-hydroxy-4-carboxy-5-ureidoimidazoline decarboxylase, EC 4.1.1.97
   5-Hydroxy-2-oxo-4-ureido-2,5-dihydro-1H-imidazole-5-carboxylate + H+ -> Allantoin + CO2  (cytosol)
   Genes: WP_005809417.1

4. Adenosine Deaminase, EC 3.5.4.4
   Adenosine + H2O + H+ -> Inosine + Ammonium  (cytosol)
   Genes: HMPREF1203_RS21235

5. Purine-Nucleoside Phosphorylase (Inosine), EC 2.4.2.1, 2.4.2.15
   Inosine + phosphate <-> Hypoxanthine + alpha-D-Ribose 1-phosphate  (cytosol)
   Genes: (HMPREF1203_RS14335 or HMPREF1203_RS14440) or WP_005782547.1 or WP_005809499.1

6. Purine-Nucleoside Phosphorylase (Deoxyinosine), EC 2.4.2.1, 2.4.2.4
   Deoxyinosine + phosphate <-> 2-Deoxy-D-ribose 1-phosphate + Hypoxanthine  (cytosol)
   Genes: (HMPREF1203_RS14335 or HMPREF1203_RS14440) or WP_005782547.1

7. Purine-Nucleoside Phosphorylase (Deoxyadenosine), EC 2.4.2.1
   2-deoxyadenosine + phosphate <-> 2-Deoxy-D-ribose 1-phosphate + Adenine  (cytosol)
   Genes: (HMPREF1203_RS14335 or HMPREF1203_RS14440) or WP_005782547.1

8. Purine-Nucleoside Phosphorylase (Deoxyguanosine), EC 2.4.2.1, 2.4.2.4
   Deoxyguanosine + phosphate <-> 2-Deoxy-D-ribose 1-phosphate + Guanine  (cytosol)
   Genes: (HMPREF1203_RS14440 or HMPREF1203_RS14335) or WP_005782547.1

9. Guanine Deaminase, EC 3.5.4.3
   Guanine + H2O + H+ -> Ammonium + Xanthine  (cytosol)
   Genes: HMPREF1203_RS21235

10. xanthine phosphoribosyltransferase, EC 2.4.2.22, 2.4.2.8
   5-Phospho-alpha-D-ribose 1-diphosphate + Xanthine -> Diphosphate + Xanthosine 5-phosphate  (cytosol)
   Genes: 1073386.3.2467.peg

11. Xanthine phosphoribosyltransferase, reversible, EC 2.4.2.22, 2.4.2.8
   Diphosphate + Xanthosine 5-phosphate <-> 5-Phospho-alpha-D-ribose 1-diphosphate + Xanthine  (cytosol)
   Genes: HMPREF1203_RS08670 or (HMPREF1203_RS11095 or WP_005776479.1)

12. Purine-Nucleoside Phosphorylase (Guanosine), EC 2.4.2.1, 2.4.2.15
   Guanosine + phosphate <-> Guanine + alpha-D-Ribose 1-phosphate  (cytosol)
   Genes: (HMPREF1203_RS14335 or HMPREF1203_RS14440) or WP_005782547.1 or WP_005809499.1

13. Purine nucleoside:orthophosphate ribosyltransferase
   Nebularine + phosphate <-> Purine + alpha-D-Ribose 1-phosphate  (cytosol)
   Genes: WP_005782547.1

14. adenosine hydrolase, EC 3.2.2.8
   Adenosine + H2O -> Adenine + D-ribose  (cytosol)
   Genes: WP_005781763.1 or HMPREF1203_RS03050

15. dGTP:depurinated-DNA purine transferase
   dGTP + Depurinated DNA + 4 H+ <-> Dna-Containing-Guanine + Deoxyribose triphosphate  (cytosol)
   Genes: WP_005806397.1 or HMPREF1203_RS18885

16. 5-Nucleotidase (IMP), EC 3.1.3.5, 3.1.3.99
   H2O + IMP -> Inosine + phosphate  (cytosol)
   Genes: HMPREF1203_RS06140 or HMPREF1203_RS11500 or WP_005810698.1 or HMPREF1203_RS06145

17. 5-Ureido-4-imidazole carboxylate hydrolase
   5-Ureido-4-imidazole carboxylate + H2O + 2 H+ <-> 4-Amino-5-imidazolecarboxylic acid + CO2 + Ammonium  (cytosol)
   Genes: HMPREF1203_RS19365

18. Ureidoglycine aminohydrolase, EC 3.5.3.26
   H2O + Ureidoglycine <-> Ammonium + (-)-Ureidoglycolate  (cytosol)
   Genes: HMPREF1203_RS19365

Genes: HMPREF1203_RS03455, WP_005807366.1, HMPREF1203_RS16120, HMPREF1203_RS21235, WP_005781763.1, HMPREF1203_RS03050, WP_005809417.1, WP_005806397.1, HMPREF1203_RS18885, HMPREF1203_RS06140, HMPREF1203_RS11500, WP_005810698.1, HMPREF1203_RS06145, WP_005782547.1, HMPREF1203_RS14335, HMPREF1203_RS14440, WP_005809499.1, HMPREF1203_RS19365, 1073386.3.2467.peg, HMPREF1203_RS08670, HMPREF1203_RS11095, WP_005776479.1